Fatty acid synthesis in an organism or community that the file does not name
Subsystem of panLactobacillus_iners (korem-lab/pymgpipe), a genome-scale metabolic model of an organism or community that the file does not name. It holds 65 reactions.

- H+ + NADH + trans-3-cis-5-dodecenoyl-[acyl-carrier protein] -> cis-dodec-5-enoyl-[acyl-carrier protein] (n-C12:1) + NAD+ in the cytosol. enoyl-[acyl-carrier-protein] reductase (NADH) (n-C12:1) (EC 1.3.1.9), no gene assigned.
- ATP + CoA + tetradecanoate (n-C14:0) <-> AMP + Diphosphate + Tetradecanoyl-CoA (n-C14:0CoA) in the cytosol. fatty-acid--CoA ligase (tetradecanoate), no gene assigned.
- ATP + CoA + tetradecanoate (n-C14:0) -> AMP + Diphosphate + Tetradecanoyl-CoA (n-C14:0CoA) in the cytosol. Fatty-Acid- Coenzyme A Ligase (Tetradecanoate), no gene assigned.
- ATP + CoA + Hexadecanoate (n-C16:0) -> AMP + Palmitoyl-CoA (n-C16:0CoA) + Diphosphate in the cytosol. C160 Fatty Acid Activation, no gene assigned.
- ATP + CoA + Hexadecenoate (n-C16:1) <-> AMP + Hexadecenoyl-CoA (n-C16:1CoA) + Diphosphate in the cytosol. Fatty-Acid- Coenzyme A Ligase (Hexadecenoate), no gene assigned.
- ATP + CoA + octadecanoate (n-C18:0) -> AMP + Diphosphate + Stearoyl-CoA (n-C18:0CoA) in the cytosol. C180 Fatty Acid Activation, no gene assigned.
- ATP + CoA + octadecenoate (n-C18:1) -> AMP + Octadecenoyl-CoA (n-C18:1CoA) + Diphosphate in the cytosol. C181 Fatty Acid Activation, no gene assigned.
- ATP + CoA + Fatty acid (Anteiso-C15:0) <-> fa4coa,Anteiso-C15:0 CoA Anteisopentadecanoyl-CoA + AMP + Diphosphate in the cytosol. fatty-acid--CoA ligase (ANTEISO15), no gene assigned.
- ATP + CoA + Fatty acid (Iso-C14:0) <-> AMP + fa1coa,Iso-C14:0 CoA Isotetradecanoyl-CoA + Diphosphate in the cytosol. fatty-acid--CoA ligase (ISO14), no gene assigned.
- ATP + CoA + Fatty acid (Iso-C15:0) <-> AMP + fa3coa,Iso-C15:0 CoA Isopentadecanoyl-CoA + Diphosphate in the cytosol. fatty-acid--CoA ligase (ISO15), no gene assigned.
- ATP + CoA + Fatty acid (iso-C16:0) <-> AMP + fa6coa,Iso-C16:0 CoA Isohexadecanoyl-CoA + Diphosphate in the cytosol. fatty-acid--CoA ligase (ISO16), no gene assigned.
- 17 H+ + Isovaleryl-CoA + 6 Malonyl-CoA + 12 NADPH -> 6 CO2 + 7 CoA + Fatty acid (Iso-C17:0) + 5 H2O + 12 NADP+ in the cytosol. b-ketoacyl synthetase (Iso-C17:0) (EC 2.3.1.41), no gene assigned.
- ATP + CoA + Fatty acid (Iso-C17:0) <-> AMP + fa11coa, Iso-C17:0 CoA Isoheptadecanoyl-CoA + Diphosphate in the cytosol. fatty-acid--CoA ligase (ISO17), no gene assigned.
- 2-methylbutanoyl-CoA(4-) + 17 H+ + 6 Malonyl-CoA + 12 NADPH -> 6 CO2 + 7 CoA + Fatty acid (Anteiso-C17:0) + 5 H2O + 12 NADP+ in the cytosol. b-ketoacyl synthetase (Anteiso-C17:0) (EC 2.3.1.41), no gene assigned.
- ATP + CoA + Fatty acid (Anteiso-C17:0) <-> fa12coa,Anteiso-C17:0 CoA Anteisoheptadecanoyl-CoA + AMP + Diphosphate in the cytosol. fatty-acid--CoA ligase (ANTEISO17), no gene assigned.
- 10-methyl-3-hydroxy-dodecanoyl-ACP -> 10-methyl-trans-dodec-2-enoyl-ACP + H2O in the cytosol. 10-methyl-3-hydroxy-dodecanoyl-ACP hydro-lyase, no gene assigned.
- 10-methyl-trans-dodec-2-enoyl-ACP + H+ + NADPH -> 10-methyl-dodecanoyl-ACP + NADP+ in the cytosol. 10mtddec2eACP[c][e]:nad[c]P+ oxidoreductase (A-specific), no gene assigned.
- 10-methyl-dodecanoyl-ACP + H+ + Malonyl-[acyl-carrier protein] -> 12-methyl-3-oxo-tetra-decanoyl-ACP + acyl carrier protein + CO2 in the cytosol. 10-methyl-dodecanoyl-ACPmalonyl-[acyl-carrier-protein] C-acyltransferase (decarboxylating), no gene assigned.
- 12-methyl-3-oxo-tetra-decanoyl-ACP + H+ + NADPH <-> 12-methyl-3-hydroxy-tetra-decanoyl-ACP + NADP+ in the cytosol. 12-methyl-3-oxo-tetra-decanoyl-ACPNADP+ oxidoreductase, no gene assigned.
- 12-methyl-3-hydroxy-tetra-decanoyl-ACP -> 12-methyl-trans-tetra-dec-2-enoyl-ACP + H2O in the cytosol. 12-methyl-3-hydroxy-tetra-decanoyl-ACP hydro-lyase, no gene assigned.
- 12-methyl-trans-tetra-dec-2-enoyl-ACP + H+ + NADH -> 12-methyl-tetra-decanoyl-ACP + NAD+ in the cytosol. 12-methyl-trans-tetra-dec-2-enoyl-ACPNAD+ oxidoreductase (A-specific), no gene assigned.
- 12-methyl-tetra-decanoyl-ACP + H+ + Malonyl-[acyl-carrier protein] -> 14-methyl-3-oxo-hexa-decanoyl-ACP + acyl carrier protein + CO2 in the cytosol. 12-methyl-tetra-decanoyl-ACPmalonyl-[acyl-carrier-protein] C-acyltransferase (decarboxylating), no gene assigned.
- 14-methyl-3-oxo-hexa-decanoyl-ACP + H+ + NADPH <-> 14-methyl-3-hydroxy-hexa-decanoyl-ACP + NADP+ in the cytosol. 14-methyl-3-oxo-hexa-decanoyl-ACPNADP+ oxidoreductase, no gene assigned.
- 14-methyl-3-hydroxy-hexa-decanoyl-ACP -> 14-methyl-trans-hexa-dec-2-enoyl-ACP + H2O in the cytosol. 14-methyl-3-hydroxy-hexa-decanoyl-ACP hydro-lyase, no gene assigned.
- 14-methyl-trans-hexa-dec-2-enoyl-ACP + H+ + NADPH -> 14-methyl-hexa-decanoyl-ACP + NADP+ in the cytosol. 14mtpalm2eACP[c][e]:nad[c]P+ oxidoreductase (A-specific), no gene assigned.
- acyl carrier protein + ATP + octadecanoate (n-C18:0) -> AMP + Octadecanoyl-ACP (n-C18:0ACP) + Diphosphate in the cytosol. acyl-[acyl-carrier-protein] synthetase  (n-C18:0) (EC 6.2.1.20), no gene assigned.
- 7 acyl carrier protein + 7 CO2 + 8 H2O + 16 NADP+ + Octadecanoyl-ACP (n-C18:0ACP) -> Acetoacetyl-ACP + 23 H+ + 7 Malonyl-[acyl-carrier protein] + 16 NADPH in the cytosol. Fatty acid biosynthesis (n-C18:0), reversed, no gene assigned.
- 11-methyl-dodecanoyl-ACP + H+ + Malonyl-[acyl-carrier protein] -> 13-methyl-3-oxo-tetra-decanoyl-ACP + acyl carrier protein + CO2 in the cytosol. 11-methyl-dodecanoyl-ACPmalonyl-[acyl-carrier-protein] C-acyltransferase (decarboxylating), no gene assigned.
- 13-methyl-3-oxo-tetra-decanoyl-ACP + H+ + NADPH <-> 13-methyl-3-hydroxy-tetra-decanoyl-ACP + NADP+ in the cytosol. 13-methyl-3-oxo-tetra-decanoyl-ACPNADP+ oxidoreductase, no gene assigned.
- 13-methyl-3-hydroxy-tetra-decanoyl-ACP -> 13-methyl-trans-tetra-dec-2-enoyl-ACP + H2O in the cytosol. 13-methyl-3-hydroxy-tetra-decanoyl-ACP hydro-lyase, no gene assigned.
- 13-methyl-trans-tetra-dec-2-enoyl-ACP + H+ + NADH -> 13-methyl-tetra-decanoyl-ACP + NAD+ in the cytosol. 13-methyl-trans-tetra-dec-2-enoyl-ACPNAD+ oxidoreductase (A-specific), no gene assigned.
- 13-methyl-tetra-decanoyl-ACP + H+ + Malonyl-[acyl-carrier protein] -> 15-methyl-3-oxo-hexa-decanoyl-ACP + acyl carrier protein + CO2 in the cytosol. 13-methyl-tetra-decanoyl-ACPmalonyl-[acyl-carrier-protein] C-acyltransferase (decarboxylating), no gene assigned.
- 15-methyl-3-oxo-hexa-decanoyl-ACP + H+ + NADPH <-> 15-methyl-3-hydroxy-hexa-decanoyl-ACP + NADP+ in the cytosol. 15-methyl-3-oxo-hexa-decanoyl-ACPNADP+ oxidoreductase, no gene assigned.
- 15-methyl-3-hydroxy-hexa-decanoyl-ACP -> 15-methyl-trans-hexa-dec-2-enoyl-ACP + H2O in the cytosol. 15-methyl-3-hydroxy-hexa-decanoyl-ACP hydro-lyase, no gene assigned.
- 15-methyl-trans-hexa-dec-2-enoyl-ACP + H+ + NADPH -> 15-methyl-hexa-decanoyl-ACP + NADP+ in the cytosol. 15mtpalm2eACP[c][e]:nad[c]P+ oxidoreductase (A-specific), no gene assigned.
- 3-methylbutanoyl-ACP,isovaleryl-ACP + H+ + Malonyl-[acyl-carrier protein] -> 5-methyl-3-oxo-hexanoyl-ACP + acyl carrier protein + CO2 in the cytosol. 3-methylbutanoyl-ACPmalonyl-[acyl-carrier-protein] C-acyltransferase (decarboxylating), no gene assigned.
- 5-methyl-3-oxo-hexanoyl-ACP + H+ + NADPH <-> 5-methyl-3-hydroxy-hexanoyl-ACP + NADP+ in the cytosol. 5-methyl-3-oxo-hexanoyl-ACPNADP+ oxidoreductase, no gene assigned.
- 5-methyl-3-hydroxy-hexanoyl-ACP -> 5-methyl-trans-hex-2-enoyl-ACP + H2O in the cytosol. 5-methyl-3-hydroxy-hexanoyl-ACP hydro-lyase, no gene assigned.
- 5-methyl-trans-hex-2-enoyl-ACP + H+ + NADPH -> 5-methyl-hexanoyl-ACP + NADP+ in the cytosol. 5mthex2eACP[c][e]:nad[c]P+ oxidoreductase (A-specific), no gene assigned.
- 5-methyl-hexanoyl-ACP + H+ + Malonyl-[acyl-carrier protein] -> 7-methyl-3-oxo-octanoyl-ACP + acyl carrier protein + CO2 in the cytosol. 5-methyl-hexanoyl-ACPmalonyl-[acyl-carrier-protein] C-acyltransferase (decarboxylating), no gene assigned.
- 7-methyl-3-oxo-octanoyl-ACP + H+ + NADPH <-> 7-methyl-3-hydroxy-octanoyl-ACP + NADP+ in the cytosol. 7-methyl-3-oxo-octanoyl-ACPNADP+ oxidoreductase, no gene assigned.
- 7-methyl-3-hydroxy-octanoyl-ACP -> 7-methyl-trans-oct-2-enoyl-ACP + H2O in the cytosol. 7-methyl-3-hydroxy-octanoyl-ACP hydro-lyase, no gene assigned.
- 7-methyl-trans-oct-2-enoyl-ACP + H+ + NADPH -> 7-methyl-octanoyl-ACP + NADP+ in the cytosol. 7mtoct2eACP[c][e]:nad[c]P+ oxidoreductase (A-specific), no gene assigned.
- 7-methyl-octanoyl-ACP + H+ + Malonyl-[acyl-carrier protein] -> 9-methyl-3-oxo-decanoyl-ACP + acyl carrier protein + CO2 in the cytosol. 7-methyl-octanoyl-ACPmalonyl-[acyl-carrier-protein] C-acyltransferase (decarboxylating), no gene assigned.
- 9-methyl-3-oxo-decanoyl-ACP + H+ + NADPH <-> 9-methyl-3-hydroxy-decanoyl-ACP + NADP+ in the cytosol. 9-methyl-3-oxo-decanoyl-ACPNADP+ oxidoreductase, no gene assigned.
- 9-methyl-3-hydroxy-decanoyl-ACP -> 9-methyl-trans-dec-2-enoyl-ACP + H2O in the cytosol. 9-methyl-3-hydroxy-decanoyl-ACP hydro-lyase, no gene assigned.
- 9-methyl-trans-dec-2-enoyl-ACP + H+ + NADH -> 9-methyl-decanoyl-ACP + NAD+ in the cytosol. 9-methyl-trans-dec-2-enoyl-ACPNAD+ oxidoreductase (A-specific), no gene assigned.
- 9-methyl-decanoyl-ACP + H+ + Malonyl-[acyl-carrier protein] -> 11-methyl-3-oxo-dodecanoyl-ACP + acyl carrier protein + CO2 in the cytosol. 9-methyl-decanoyl-ACPmalonyl-[acyl-carrier-protein] C-acyltransferase (decarboxylating), no gene assigned.
- 11-methyl-3-oxo-dodecanoyl-ACP + H+ + NADPH <-> 11-methyl-3-hydroxy-dodecanoyl-ACP + NADP+ in the cytosol. 11-methyl-3-oxo-dodecanoyl-ACPNADP+ oxidoreductase, no gene assigned.
- 11-methyl-3-hydroxy-dodecanoyl-ACP -> 11-methyl-trans-dodec-2-enoyl-ACP + H2O in the cytosol. 11-methyl-3-hydroxy-dodecanoyl-ACP hydro-lyase, no gene assigned.
- 11-methyl-trans-dodec-2-enoyl-ACP + H+ + NADH -> 11-methyl-dodecanoyl-ACP + NAD+ in the cytosol. 11-methyl-trans-dodec-2-enoyl-ACPNAD+ oxidoreductase (A-specific), no gene assigned.
- 2-methylbutanoyl-ACP,2-methylbutyryl-ACP + H+ + Malonyl-[acyl-carrier protein] -> 4-methyl-3-oxo-hexanoyl-ACP + acyl carrier protein + CO2 in the cytosol. 4-methyl-3-oxo-hexanoyl-ACPmalonyl-[acyl-carrier-protein] C-acyltransferase (decarboxylating), no gene assigned.
- 4-methyl-3-oxo-hexanoyl-ACP + H+ + NADPH <-> 4-methyl-3-hydroxy-hexanoyl-ACP + NADP+ in the cytosol. 4-methyl-3-oxo-hexanoyl-ACPNADP+ oxidoreductase, no gene assigned.
- 4-methyl-3-hydroxy-hexanoyl-ACP -> 4-methyl-trans-hex-2-enoyl-ACP + H2O in the cytosol. 4-methyl-3-hydroxy-hexanoyl-ACP hydro-lyase, no gene assigned.
- 4-methyl-trans-hex-2-enoyl-ACP + H+ + NADPH -> 4-methyl-hexanoyl-ACP + NADP+ in the cytosol. 4mthex2eACP[c][e]:nad[c]P+ oxidoreductase (A-specific), no gene assigned.
- 4-methyl-hexanoyl-ACP + H+ + Malonyl-[acyl-carrier protein] -> 6-methyl-3-oxo-octanoyl-ACP + acyl carrier protein + CO2 in the cytosol. 4-methyl-hexanoyl-ACPmalonyl-[acyl-carrier-protein] C-acyltransferase (decarboxylating), no gene assigned.
- 6-methyl-3-oxo-octanoyl-ACP + H+ + NADPH <-> 6-methyl-3-hydroxy-octanoyl-ACP + NADP+ in the cytosol. 6-methyl-3-oxo-octanoyl-ACPNADP+ oxidoreductase, no gene assigned.
- 6-methyl-3-hydroxy-octanoyl-ACP -> 6-methyl-trans-oct-2-enoyl-ACP + H2O in the cytosol. 6-methyl-3-hydroxy-octanoyl-ACP hydro-lyase, no gene assigned.
- 6-methyl-trans-oct-2-enoyl-ACP + H+ + NADH -> 6-methyl-octanoyl-ACP + NAD+ in the cytosol. 6-methyl-trans-oct-2-enoyl-ACPNAD+ oxidoreductase (A-specific), no gene assigned.
- 6-methyl-octanoyl-ACP + H+ + Malonyl-[acyl-carrier protein] -> 8-methyl-3-oxo-decanoyl-ACP + acyl carrier protein + CO2 in the cytosol. 6-methyl-octanoyl-ACPmalonyl-[acyl-carrier-protein] C-acyltransferase (decarboxylating), no gene assigned.
- 8-methyl-3-oxo-decanoyl-ACP + H+ + NADPH <-> 8-methyl-3-hydroxy-decanoyl-ACP + NADP+ in the cytosol. 8-methyl-3-oxo-decanoyl-ACPNADP+ oxidoreductase, no gene assigned.
- 8-methyl-3-hydroxy-decanoyl-ACP -> 8-methyl-trans-dec-2-enoyl-ACP + H2O in the cytosol. 8-methyl-3-hydroxy-decanoyl-ACP hydro-lyase, no gene assigned.
- 8-methyl-trans-dec-2-enoyl-ACP + H+ + NADH -> 8-methyl-decanoyl-ACP + NAD+ in the cytosol. 8-methyl-trans-dec-2-enoyl-ACPNAD+ oxidoreductase (A-specific), no gene assigned.
- 8-methyl-decanoyl-ACP + H+ + Malonyl-[acyl-carrier protein] -> 10-methyl-3-oxo-dodecanoyl-ACP + acyl carrier protein + CO2 in the cytosol. 8-methyl-decanoyl-ACPmalonyl-[acyl-carrier-protein] C-acyltransferase (decarboxylating), no gene assigned.
- 10-methyl-3-oxo-dodecanoyl-ACP + H+ + NADPH <-> 10-methyl-3-hydroxy-dodecanoyl-ACP + NADP+ in the cytosol. 10-methyl-3-oxo-dodecanoyl-ACPNADP+ oxidoreductase, no gene assigned.